Cardiolipin Biosynthesis CL(18:4(6Z,9Z,12Z,15Z)/18:4(6Z,9Z,12Z,15Z)/18:2(9Z,12Z)/14:0) (SMP0660676)

Organism: Rattus norvegicus
Category: Metabolite Pathway / Metabolic
Propagated by homology from S

Summary:
Cardiolipin (CL) is an important component of the inner mitochondrial membrane where it constitutes about 20% of the total lipid composition. It is essential for the optimal function of numerous enzymes that are involved in mitochondrial energy metabolism (Wikipedia). Cardiolipin biosynthesis occurs mainly in the mitochondria, but there also exists an alternative synthesis route for CDP-diacylglycerol that takes place in the endoplasmic reticulum. This second route may supplement this pathway. All membrane-localized enzymes are coloured dark green in the image. First, dihydroxyacetone phosphate (or glycerone phosphate) from glycolysis is used by the cytosolic enzyme glycerol-3-phosphate dehydrogenase [NAD(+)] to synthesize sn-glycerol 3-phosphate. Second, the mitochondrial outer membrane enzyme glycerol-3-phosphate acyltransferase esterifies an acyl-group to the sn-1 position of sn-glycerol 3-phosphate to form 1-acyl-sn-glycerol 3-phosphate (lysophosphatidic acid or LPA). Third, the enzyme 1-acyl-sn-glycerol-3-phosphate acyltransferase converts LPA into phosphatidic acid (PA or 1,2-diacyl-sn-glycerol 3-phosphate) by esterifying an acyl-group to the sn-2 position of the glycerol backbone. PA is then transferred to the inner mitochondrial membrane to continue cardiolipin synthesis. Fourth, magnesium-dependent phosphatidate cytidylyltransferase catalyzes the conversion of PA into CDP-diacylglycerol. Fifth, CDP-diacylglycerol--glycerol-3-phosphate 3-phosphatidyltransferase synthesizes phosphatidylglycerophosphate (PGP). Sixth, phosphatidylglycerophosphatase and protein-tyrosine phosphatase dephosphorylates PGP to form phosphatidylglycerol (PG). Last, cardiolipin synthase catalyzes the synthesis of cardiolipin by transferring a phosphatidyl group from a second CDP-diacylglycerol to PG. It requires a divalent metal cation cofactor.

References:
PMID 15057822, PMID 22673903, PMID 15489334, PMID 15632090